Lactobacillus fermentum strain 39 (Tjmoutinho/Lactobacillus): genome-scale metabolic model of Limosilactobacillus fermentum
File 1613.45.xml in the GitHub repository Tjmoutinho/Lactobacillus.

The model has 1028 reactions, 1114 metabolites and 498 genes. Metabolites by compartment: cytosol 1033, extracellular 81.
The model file names no subsystems; reactions are grouped by the subsystem or pathway that their identifiers have in BiGG, VMH, KEGG or MetaCyc, so a group may be only a fragment of its pathway.

Subsystems (reactions, genes):
- Reactions with no subsystem: 276, 193
- Transport: 88, 57
- Exchange and demand reactions: 82, 0
- Pyrimidine metabolism: 41, 37
- Purine metabolism: 38, 38
- Arginine and proline metabolism: 26, 22
- Glycine, serine and threonine metabolism: 21, 28
- Glycolysis / Gluconeogenesis: 20, 31
- Fatty acid biosynthesis: 18, 4
- Porphyrin and chlorophyll metabolism: 17, 3
- Galactose metabolism: 15, 11
- Histidine metabolism: 15, 17
- Cysteine and methionine metabolism: 15, 16
- Pentose phosphate pathway: 14, 19
- Fatty acid elongation: 13, 2
- Pantothenate and CoA biosynthesis: 13, 8
- Folate biosynthesis: 10, 7
- Pentose and glucuronate interconversions: 10, 12
- Ubiquinone and other terpenoid-quinone biosynthesis: 10, 9
- Propanoate metabolism: 9, 11
- Alanine, aspartate and glutamate metabolism: 9, 15
- Terpenoid backbone biosynthesis: 9, 7
- Primary bile acid biosynthesis: 8, 5
- Riboflavin metabolism: 8, 7
- Thiamine metabolism: 8, 10
- Glycerophospholipid metabolism: 8, 6
- Amino sugar and nucleotide sugar metabolism: 8, 8
- Nicotinate and nicotinamide metabolism: 8, 8
- Peptidoglycan biosynthesis: 7, 5
- Lysine biosynthesis: 7, 4
- Vitamin B6 metabolism: 7, 5
- One carbon pool by folate: 7, 5
- Pyruvate metabolism: 7, 13
- Naphthalene degradation: 7, 6
- Anthocyanin biosynthesis: 6, 1
- Valine, leucine and isoleucine degradation: 6, 4
- Valine, leucine and isoleucine biosynthesis: 6, 4
- Phenylalanine, tyrosine and tryptophan biosynthesis: 5, 4
- Fructose and mannose metabolism: 5, 6
- Phenylalanine metabolism: 4, 5
- Glycerolipid metabolism: 4, 8
- Streptomycin biosynthesis: 4, 5
- Atrazine degradation: 4, 3
- Geraniol degradation: 4, 2
- Retinol metabolism: 4, 6
- Glutathione metabolism: 3, 8
- Benzoate degradation: 3, 2
- Starch and sucrose metabolism: 3, 2
- Citrate cycle (TCA cycle): 3, 3
- alpha-Linolenic acid metabolism: 3, 1
- Taurine and hypotaurine metabolism: 3, 3
- Fatty Acid Degradation: 3, 7
- Lysine degradation: 3, 2
- Glyoxylate and dicarboxylate metabolism: 3, 2
- Butanoate metabolism: 3, 2
- superpathway of chorismate metabolism: 3, 1
- Drug metabolism - cytochrome P450: 3, 5
- Carbon fixation in photosynthetic organisms: 3, 4
- Tryptophan metabolism: 3, 2
- D-Glutamine and D-glutamate metabolism: 3, 3
- Limonene and pinene degradation: 2, 1
- Methane metabolism: 2, 3
- Ascorbate and aldarate metabolism: 2, 2
- Inositol phosphate metabolism: 2, 1
- Steroid biosynthesis: 2, 1
- Ether lipid metabolism: 2, 1
- Polycyclic aromatic hydrocarbon degradation: 2, 1
- Chloroalkane and chloroalkene degradation: 2, 5
- D-Alanine metabolism: 2, 2
- Carotenoid biosynthesis: 2, 3
- Zeatin biosynthesis: 2, 1
- Drug metabolism - other enzymes: 2, 2
- S-adenosyl-L-methionine cycle I: 1, 1
- superpathway of purines degradation in plants: 1, 1
- homospermidine biosynthesis: 1, 1
- (aminomethyl)phosphonate degradation: 1, 1
- Tropane, piperidine and pyridine alkaloid biosynthesis: 1, 1
- Phosphonate and phosphinate metabolism: 1, 1
- 2-deoxy-D-glucose 6-phosphate degradation: 1, 1
- pyruvate fermentation to opines: 1, 1
- L-proline biosynthesis II (from arginine): 1, 1
- fructan biosynthesis: 1, 2
- glycerol degradation I: 1, 1
- citrate lyase activation: 1, 1
- Clavulanic acid biosynthesis: 1, 2
- Aminobenzoate degradation: 1, 1
- acetyl-CoA fermentation to butanoate II: 1, 1
- Synthesis and degradation of ketone bodies: 1, 1
- 1,3-propanediol biosynthesis (engineered): 1, 1
- Lipoic acid metabolism: 1, 3
- succinoglycan biosynthesis: 1, 2
- Flavone and flavonol biosynthesis: 1, 1
- rubber biosynthesis: 1, 1
- sophoraflavanone G biosynthesis: 1, 1
- heterolactic fermentation: 1, 1
- ATP biosynthesis: 1, 5
- Lipopolysaccharide biosynthesis: 1, 1
- superpathway of methylglyoxal degradation: 1, 3
- aerobic respiration I (cytochrome c): 1, 1
- dibenzothiophene desulfurization: 1, 1
- Toluene degradation: 1, 1
- Cyanoamino acid metabolism: 1, 1
- Metabolism of xenobiotics by cytochrome P450: 1, 5
- Glycosphingolipid biosynthesis - ganglio series: 1, 1
- L-methionine salvage from L-homocysteine: 1, 1
- beta-Alanine metabolism: 1, 1
- L-lysine biosynthesis V: 1, 1
- Sesquiterpenoid and triterpenoid biosynthesis: 1, 1
- Styrene degradation: 1, 1
- C5-Branched dibasic acid metabolism: 1, 1
- Tyrosine metabolism: 1, 5
- sedoheptulose bisphosphate bypass: 1, 2
- Polyketide sugar unit biosynthesis: 1, 1
- pentose phosphate pathway (oxidative branch) I: 1, 1
- 2'-deoxymugineic acid phytosiderophore biosynthesis: 1, 1
- enterobacterial common antigen biosynthesis: 1, 0
- poly(ribitol phosphate) wall teichoic acid biosynthesis I (B. subtilis): 1, 0
- Sulfur metabolism: 1, 0
- L-isoleucine degradation I: 1, 0
- L-leucine degradation I: 1, 0

Biomass reaction GramPositiveBiomass auto biomass: 41.2914 ATP + 0.00793966 NAD + 0.00793966 NADP + 0.00793966 CoA + 0.00793966 FAD + 0.00793966 Pyridoxal phosphate + 0.00793966 S-Adenosyl-L-methionine + 0.261005 L-Glutamate + 0.00793966 Heme + 0.00793966 Mn2+ + 0.409331 Glycine + 0.00793966 Zn2+ + 0.267561 L-Alanine + 0.0424026 GTP + 0.323695 L-Lysine + 0.148326 L-Aspartate + 0.00793966 GSH + 0.00793966 Sulfate + 0.193398 L-Arginine + 0.0261242 CTP + 0.261005 L-Glutamine + 0.216753 L-Serine + 0.00793966 TPP + 0.00793966 Cu2+ + 0.113498 L-Methionine + 0.0282247 UTP + 0.00793966 Ca2+ + 0.0544956 L-Tryptophan + 0.176189 L-Phenylalanine + 41.257 H+ + 0.11104 L-Tyrosine + 0.056954 L-Cysteine + 0.00793966 Tetrahydrofolate + 0.00793966 Cl- + 0.34746 L-Leucine + 0.0129984 dATP + 0.00793966 Putrescine + 0.0819482 L-Histidine + 0.161028 L-Proline + 0.148326 L-Asparagine + 0.00793966 Co2+ + 0.307716 L-Valine + 0.186842 L-Threonine + 0.00793966 Calomide + 0.00793966 10-Formyltetrahydrofolate + 0.00793966 K+ + 0.00793966 Riboflavin + 0.0138745 dGTP + 0.00793966 Mg + 0.00793966 Spermidine + 0.270429 L-Isoleucine + 0.00793966 5-Methyltetrahydrofolate + 0.0138745 dCTP + 0.0129984 TTP + 0.00793966 Siroheme + 0.00180606 Bactoprenyl diphosphate + 0.00793966 Fe2+ + 0.00793966 fe3 + 0.00180606 tcam + 0.00793966 ACP + 0.00793966 2-Demethylmenaquinone 8 + 0.00793966 Menaquinone 8 + 0.00858713 phosphatidylethanolamine dioctadecanoyl + 0.00858713 Phosphatidylglycerol dioctadecanoyl + 0.00793966 Ubiquinone-8 + 0.00180606 Peptidoglycan polymer (n subunits) + 0.00180606 glycerol teichoic acid (n=45), linked, unsubstituted + 0.00180606 glycerol teichoic acid (n=45), linked, D-ala substituted + 0.00180606 glycerol teichoic acid (n=45), linked, glucose substituted + 0.00858713 Diisoheptadecanoylphosphatidylethanolamine + 0.00858713 Dianteisoheptadecanoylphosphatidylethanolamine + 0.00858713 Diisoheptadecanoylphosphatidylglycerol + 0.00858713 Dianteisoheptadecanoylphosphatidylglycerol + 0.00180606 Stearoyllipoteichoic acid (n=24), linked, unsubstituted + 0.00180606 Isoheptadecanoyllipoteichoic acid (n=24), linked, unsubstituted + 0.00180606 Anteisoheptadecanoyllipoteichoic acid (n=24), linked, unsubstituted + 0.00180606 Stearoyllipoteichoic acid (n=24), linked, glucose substituted + 0.00180606 Isoheptadecanoyllipoteichoic acid (n=24), linked, glucose substituted + 0.00180606 Anteisoheptadecanoyllipoteichoic acid (n=24), linked, glucose substituted + 0.00180606 Stearoyllipoteichoic acid (n=24), linked, N-acetyl-D-glucosamine + 0.00180606 Isoheptadecanoyllipoteichoic acid (n=24), linked, N-acetyl-D-glucosamine + 0.00180606 Anteisoheptadecanoyllipoteichoic acid (n=24), linked, N-acetyl-D-glucosamine + 0.00180606 Stearoyllipoteichoic acid (n=24), linked, D-alanine substituted + 0.00180606 Isoheptadecanoyllipoteichoic acid (n=24), linked, D-alanine substituted + 0.00180606 Anteisoheptadecanoyllipoteichoic acid (n=24), linked, D-alanine substituted + 0.00858713 Stearoylcardiolipin (B. subtilis) + 0.00858713 Isoheptadecanoylcardiolipin (B. subtilis) + 0.00858713 Anteisoheptadecanoylcardiolipin (B. subtilis) + Protein biosynthesis + DNA replication + RNA transcription => 45.354 H2O + 41.257 ADP + 41.2491 Phosphate + 0.184892 PPi + 0.00793966 Dimethylbenzimidazole + 0.00793966 Cobinamide + Biomass + 0.00793966 apo-ACP + 0.00722423 Peptidoglycan polymer (n-1 subunits)